One subsystem of AGORA 1.03 Eubacterium siraeum 70/3, a genome-scale metabolic model of Eubacterium siraeum 70/3: 8 reactions and 6 genes.

- LL-2,6-Diaminoheptanedioate + 2-Oxoglutarate ⇌ L-glutamate(1-) + H2O + H+ + 2,3,4,5-Tetrahydrodipicolinate in the cytosol. L,L-diaminopimelate aminotransferase, encoded by 657319.3.peg.1458.
- 6-amino-2-oxohexanoic acid ⇌ 1-piperideine-2-carboxylate + H2O in the cytosol. 6-Amino-2-oxohexanoate cyclation, no gene assigned.
- LL-2,6-Diaminoheptanedioate ⇌ meso-2,6-Diaminoheptanedioate in the cytosol. diaminopimelate epimerase (EC 5.1.1.7), no gene assigned.
- meso-2,6-Diaminoheptanedioate + H+ → CO2 + L-lysinium(1+) in the cytosol. diaminopimelate decarboxylase (EC 4.1.1.20), encoded by 657319.3.peg.1994.
- H+ + L-lysinium(1+) → 1,5-Diaminopentane + CO2 in the cytosol. lysine decarboxylase (EC 4.1.1.18), encoded by 657319.3.peg.2151 or 657319.3.peg.225.
- L-Aspartate 4-semialdehyde + pyruvate → 2,3-Dihydrodipicolinate + 2 H2O + H+ in the cytosol. dihydrodipicolinate synthase, encoded by 657319.3.peg.1250.
- 2,3-Dihydrodipicolinate + H+ + NADPH → NADP+ + 2,3,4,5-Tetrahydrodipicolinate in the cytosol. dihydrodipicolinate reductase (NADPH) (EC 1.3.1.26), encoded by 657319.3.peg.1249.
- L-2-Amino-6-oxopimelate → H2O + H+ + 2,3,4,5-Tetrahydrodipicolinate in the cytosol. L-2-Amino-6-oxopimelate conversion to 2,3,4,5-Tetrahydrodipicolinate (spontaneous), no gene assigned.

Subsystem: Lysine metabolism